2702.503 (emmamglass/bacterialvaginosis_interactions): Drug metabolism - cytochrome P450
Organism: Gardnerella vaginalis
3 reactions and 1 gene.
The model file names no subsystems; reactions are grouped by the subsystem or pathway that their identifiers have in BiGG, VMH, KEGG or MetaCyc, so a group may be only a fragment of its pathway.
The model names genes by KEGG entries, such as gvg:HMPREF0421_20841. These are probably homologs, not this organism's own genes.

reaction | equation | compartment | EC | gene rule | PMID
rxn11834_c: 2-phenyl-1,3-propanediol monocarbamate:NAD+ oxidoreductase | 2-Phenyl-1,3-propanediol monocarbamate + NAD <=> 3-Carbamoyl-2-phenylpropionaldehyde + NADH + H+ | cytosol | 1.1.1.1 | gvg:HMPREF0421_20841 | -
rxn11838_c: 4-hydroxy-5-phenyltetrahydro-1,3-oxazin-2-one:NAD+ oxidoreductase | 4-Hydroxy-5-phenyltetrahydro-1,3-oxazin-2-one + NAD => 5-Phenyl-1,3-oxazinane-2,4-dione + NADH + H+ | cytosol | 1.1.1.1 | gvg:HMPREF0421_20841 | -
rxn11809_c: alcophosphamide:NAD+ oxidoreductase | Aldophosphamide + NADH + H+ <=> Alcophosphamide + NAD | cytosol | 1.1.1.1 | gvg:HMPREF0421_20841 | -